blankName (saracardoso/Metabolic_Models): Keratan sulfate biosynthesis
Organism: Homo sapiens
59 reactions and 22 genes.

1. MAR07335, EC 2.4.99.6
   CMP-N-acetylneuraminate + l2fn2m2masn -> CMP + H+ + keratan sulfate I biosynthesis, precursor 1  (Golgi apparatus)
   Genes: ST3GAL4 or ST3GAL3

2. MAR07336
   keratan sulfate I biosynthesis, precursor 1 + UDP-N-acetylglucosamine -> H+ + keratan sulfate I biosynthesis, precursor 2 + UDP  (Golgi apparatus)
   Genes: B3GNT7 or B3GNT2 or B4GAT1 or QTGAL or B3GNT4 or B3GNT8 or B3GNT3

3. MAR07337
   keratan sulfate I biosynthesis, precursor 2 + UDP-galactose -> H+ + keratan sulfate I biosynthesis, precursor 3 + UDP  (Golgi apparatus)
   Genes: B4GALT1 or B4GALT2 or B4GALT5 or B4GALT3

4. MAR07338
   keratan sulfate I biosynthesis, precursor 3 + UDP-N-acetylglucosamine -> H+ + keratan sulfate I biosynthesis, precursor 4 + UDP  (Golgi apparatus)
   Genes: B3GNT7 or B3GNT2 or B4GAT1 or QTGAL or B3GNT4 or B3GNT8 or B3GNT3

5. MAR07339, EC 2.8.2.-
   keratan sulfate I biosynthesis, precursor 4 + PAPS -> H+ + keratan sulfate I biosynthesis, precursor 5 + PAP  (Golgi apparatus)
   Genes: CHST5 or CHST4 or CHST2 or CHST6

6. MAR07340
   keratan sulfate I biosynthesis, precursor 5 + UDP-galactose -> H+ + keratan sulfate I biosynthesis, precursor 6 + UDP  (Golgi apparatus)
   Genes: B4GALT1 or B4GALT2 or B4GALT5 or B4GALT3

7. MAR07341
   keratan sulfate I biosynthesis, precursor 6 + UDP-N-acetylglucosamine -> H+ + keratan sulfate I biosynthesis, precursor 7 + UDP  (Golgi apparatus)
   Genes: B3GNT7 or B3GNT2 or B4GAT1 or QTGAL or B3GNT4 or B3GNT8 or B3GNT3

8. MAR07342, EC 2.8.2.-
   keratan sulfate I biosynthesis, precursor 7 + PAPS -> H+ + keratan sulfate I biosynthesis, precursor 8 + PAP  (Golgi apparatus)
   Genes: CHST5 or CHST4 or CHST2 or CHST6

9. MAR07343
   keratan sulfate I biosynthesis, precursor 8 + UDP-galactose -> H+ + keratan sulfate I biosynthesis, precursor 9 + UDP  (Golgi apparatus)
   Genes: B4GALT1 or B4GALT2 or B4GALT5 or B4GALT3

10. MAR07344
   keratan sulfate I biosynthesis, precursor 9 + UDP-N-acetylglucosamine -> H+ + keratan sulfate I biosynthesis, precursor 10 + UDP  (Golgi apparatus)
   Genes: B3GNT7 or B3GNT2 or B4GAT1 or QTGAL or B3GNT4 or B3GNT8 or B3GNT3

11. MAR07345, EC 2.8.2.-
   keratan sulfate I biosynthesis, precursor 10 + PAPS -> H+ + keratan sulfate I biosynthesis, precursor 11 + PAP  (Golgi apparatus)
   Genes: CHST5 or CHST4 or CHST2 or CHST6

12. MAR07346
   keratan sulfate I biosynthesis, precursor 11 + UDP-galactose -> H+ + keratan sulfate I biosynthesis, precursor 12 + UDP  (Golgi apparatus)
   Genes: B4GALT1 or B4GALT2 or B4GALT5 or B4GALT3

13. MAR07347
   keratan sulfate I biosynthesis, precursor 12 + UDP-N-acetylglucosamine -> H+ + keratan sulfate I biosynthesis, precursor 13 + UDP  (Golgi apparatus)
   Genes: B3GNT7 or B3GNT2 or B4GAT1 or QTGAL or B3GNT4 or B3GNT8 or B3GNT3

14. MAR07348, EC 2.8.2.-
   keratan sulfate I biosynthesis, precursor 13 + PAPS -> H+ + keratan sulfate I biosynthesis, precursor 14 + PAP  (Golgi apparatus)
   Genes: CHST5 or CHST4 or CHST2 or CHST6

15. MAR07349
   keratan sulfate I biosynthesis, precursor 14 + UDP-galactose -> H+ + keratan sulfate I biosynthesis, precursor 15 + UDP  (Golgi apparatus)
   Genes: B4GALT1 or B4GALT2 or B4GALT5 or B4GALT3

16. MAR07350
   keratan sulfate I biosynthesis, precursor 15 + UDP-N-acetylglucosamine -> H+ + keratan sulfate I biosynthesis, precursor 16 + UDP  (Golgi apparatus)
   Genes: B3GNT7 or B3GNT2 or B4GAT1 or QTGAL or B3GNT4 or B3GNT8 or B3GNT3

17. MAR07351, EC 2.8.2.-
   keratan sulfate I biosynthesis, precursor 16 + PAPS -> H+ + keratan sulfate I biosynthesis, precursor 17 + PAP  (Golgi apparatus)
   Genes: CHST5 or CHST4 or CHST2 or CHST6

18. MAR07352
   keratan sulfate I biosynthesis, precursor 17 + UDP-galactose -> H+ + keratan sulfate I biosynthesis, precursor 18 + UDP  (Golgi apparatus)
   Genes: B4GALT1 or B4GALT2 or B4GALT5 or B4GALT3

19. MAR07353
   keratan sulfate I biosynthesis, precursor 18 + UDP-N-acetylglucosamine -> H+ + keratan sulfate I biosynthesis, precursor 19 + UDP  (Golgi apparatus)
   Genes: B3GNT7 or B3GNT2 or B4GAT1 or QTGAL or B3GNT4 or B3GNT8 or B3GNT3

20. MAR07354, EC 2.8.2.-
   keratan sulfate I biosynthesis, precursor 19 + PAPS -> H+ + keratan sulfate I biosynthesis, precursor 20 + PAP  (Golgi apparatus)
   Genes: CHST5 or CHST4 or CHST2 or CHST6

21. MAR07355
   keratan sulfate I biosynthesis, precursor 20 + UDP-galactose -> H+ + keratan sulfate I biosynthesis, precursor 21 + UDP  (Golgi apparatus)
   Genes: B4GALT1 or B4GALT2 or B4GALT5 or B4GALT3

22. MAR07356
   keratan sulfate I biosynthesis, precursor 21 + UDP-N-acetylglucosamine -> H+ + keratan sulfate I biosynthesis, precursor 22 + UDP  (Golgi apparatus)
   Genes: B3GNT7 or B3GNT2 or B4GAT1 or QTGAL or B3GNT4 or B3GNT8 or B3GNT3

23. MAR07357, EC 2.8.2.-
   keratan sulfate I biosynthesis, precursor 22 + PAPS -> H+ + keratan sulfate I biosynthesis, precursor 23 + PAP  (Golgi apparatus)
   Genes: CHST5 or CHST4 or CHST2 or CHST6

24. MAR07358
   keratan sulfate I biosynthesis, precursor 23 + UDP-galactose -> H+ + keratan sulfate I biosynthesis, precursor 24 + UDP  (Golgi apparatus)
   Genes: B4GALT1 or B4GALT2 or B4GALT5 or B4GALT3

25. MAR07359
   keratan sulfate I biosynthesis, precursor 24 + UDP-N-acetylglucosamine -> H+ + keratan sulfate I biosynthesis, precursor 25 + UDP  (Golgi apparatus)
   Genes: B3GNT7 or B3GNT2 or B4GAT1 or QTGAL or B3GNT4 or B3GNT8 or B3GNT3

26. MAR07360, EC 2.8.2.-
   keratan sulfate I biosynthesis, precursor 25 + PAPS -> H+ + keratan sulfate I biosynthesis, precursor 26 + PAP  (Golgi apparatus)
   Genes: CHST5 or CHST4 or CHST2 or CHST6

27. MAR07361
   keratan sulfate I biosynthesis, precursor 26 + UDP-galactose -> H+ + keratan sulfate I biosynthesis, precursor 27 + UDP  (Golgi apparatus)
   Genes: B4GALT1 or B4GALT2 or B4GALT5 or B4GALT3

28. MAR07362
   keratan sulfate I biosynthesis, precursor 27 + UDP-N-acetylglucosamine -> H+ + keratan sulfate I biosynthesis, precursor 28 + UDP  (Golgi apparatus)
   Genes: B3GNT7 or B3GNT2 or B4GAT1 or QTGAL or B3GNT4 or B3GNT8 or B3GNT3

29. MAR07363, EC 2.8.2.-
   keratan sulfate I biosynthesis, precursor 28 + PAPS -> H+ + keratan sulfate I biosynthesis, precursor 29 + PAP  (Golgi apparatus)
   Genes: CHST5 or CHST4 or CHST2 or CHST6

30. MAR07364
   keratan sulfate I biosynthesis, precursor 29 + UDP-galactose -> H+ + keratan sulfate I biosynthesis, precursor 30 + UDP  (Golgi apparatus)
   Genes: B4GALT1 or B4GALT2 or B4GALT5 or B4GALT3

31. MAR07365
   keratan sulfate I biosynthesis, precursor 30 + UDP-N-acetylglucosamine -> H+ + keratan sulfate I biosynthesis, precursor 31 + UDP  (Golgi apparatus)
   Genes: B3GNT7 or B3GNT2 or B4GAT1 or QTGAL or B3GNT4 or B3GNT8 or B3GNT3

32. MAR07366, EC 2.8.2.-
   keratan sulfate I biosynthesis, precursor 31 + PAPS -> H+ + keratan sulfate I biosynthesis, precursor 32 + PAP  (Golgi apparatus)
   Genes: CHST5 or CHST4 or CHST2 or CHST6

33. MAR07367
   keratan sulfate I biosynthesis, precursor 32 + UDP-galactose -> H+ + keratan sulfate I biosynthesis, precursor 33 + UDP  (Golgi apparatus)
   Genes: B4GALT1 or B4GALT2 or B4GALT5 or B4GALT3

34. MAR07368
   keratan sulfate I biosynthesis, precursor 33 + UDP-N-acetylglucosamine -> H+ + keratan sulfate I biosynthesis, precursor 34 + UDP  (Golgi apparatus)
   Genes: B3GNT7 or B3GNT2 or B4GAT1 or QTGAL or B3GNT4 or B3GNT8 or B3GNT3

35. MAR07369, EC 2.8.2.-
   keratan sulfate I biosynthesis, precursor 34 + PAPS -> H+ + keratan sulfate I biosynthesis, precursor 35 + PAP  (Golgi apparatus)
   Genes: CHST5 or CHST4 or CHST2 or CHST6

36. MAR07370
   keratan sulfate I biosynthesis, precursor 35 + UDP-galactose -> H+ + keratan sulfate I biosynthesis, precursor 36 + UDP  (Golgi apparatus)
   Genes: B4GALT1 or B4GALT2 or B4GALT5 or B4GALT3

37. MAR07371, EC 2.8.2.17, 2.8.2.21
   keratan sulfate I biosynthesis, precursor 36 + PAPS -> H+ + keratan sulfate I + PAP  (Golgi apparatus)
   Genes: CHST3 or CHST7 or CHST1

38. MAR07442, EC 2.4.99.4
   CMP-N-acetylneuraminate + core 2 -> CMP + H+ + keratan sulfate II biosynthesis, precursor 1  (Golgi apparatus)
   Genes: ST3GAL1 or ST3GAL4 or ST3GAL2

39. MAR07443
   keratan sulfate II biosynthesis, precursor 1 + UDP-galactose -> H+ + keratan sulfate II biosynthesis, precursor 2 + UDP  (Golgi apparatus)
   Genes: B4GALT1 or B4GALT2 or B4GALT5 or B4GALT3

40. MAR07444
   keratan sulfate II biosynthesis, precursor 2 + UDP-N-acetylglucosamine -> H+ + keratan sulfate II biosynthesis, precursor 3 + UDP  (Golgi apparatus)
   Genes: B3GNT7 or B3GNT2 or B4GAT1 or QTGAL or B3GNT4 or B3GNT8 or B3GNT3

41. MAR07445
   keratan sulfate II biosynthesis, precursor 3 + UDP-galactose -> H+ + keratan sulfate II biosynthesis, precursor 4 + UDP  (Golgi apparatus)
   Genes: B4GALT1 or B4GALT2 or B4GALT5 or B4GALT3

42. MAR07446
   keratan sulfate II biosynthesis, precursor 4 + UDP-N-acetylglucosamine -> H+ + keratan sulfate II biosynthesis, precursor 5 + UDP  (Golgi apparatus)
   Genes: B3GNT7 or B3GNT2 or B4GAT1 or QTGAL or B3GNT4 or B3GNT8 or B3GNT3

43. MAR07447, EC 2.8.2.-
   keratan sulfate II biosynthesis, precursor 5 + PAPS -> H+ + keratan sulfate II biosynthesis, precursor 6 + PAP  (Golgi apparatus)
   Genes: CHST5 or CHST4 or CHST2 or CHST6

44. MAR07448
   keratan sulfate II biosynthesis, precursor 6 + UDP-galactose -> H+ + keratan sulfate II biosynthesis, precursor 7 + UDP  (Golgi apparatus)
   Genes: B4GALT1 or B4GALT2 or B4GALT5 or B4GALT3

45. MAR07449
   keratan sulfate II biosynthesis, precursor 7 + UDP-N-acetylglucosamine -> H+ + keratan sulfate II biosynthesis, precursor 8 + UDP  (Golgi apparatus)
   Genes: B3GNT7 or B3GNT2 or B4GAT1 or QTGAL or B3GNT4 or B3GNT8 or B3GNT3

46. MAR07450, EC 2.8.2.-
   keratan sulfate II biosynthesis, precursor 8 + PAPS -> H+ + keratan sulfate II biosynthesis, precursor 9 + PAP  (Golgi apparatus)
   Genes: CHST5 or CHST4 or CHST2 or CHST6

47. MAR07451
   keratan sulfate II biosynthesis, precursor 9 + UDP-galactose -> H+ + keratan sulfate II biosynthesis, precursor 10 + UDP  (Golgi apparatus)
   Genes: B4GALT1 or B4GALT2 or B4GALT5 or B4GALT3

48. MAR07452, EC 2.8.2.17, 2.8.2.21
   keratan sulfate II biosynthesis, precursor 10 + PAPS -> H+ + keratan sulfate II (core 2-linked) + PAP  (Golgi apparatus)
   Genes: CHST3 or CHST7 or CHST1

49. MAR07471
   core 4 + 2 UDP-galactose -> 2 H+ + keratan sulfate II (core 4-linked), biosynthesis, precursor 1 + 2 UDP  (Golgi apparatus)
   Genes: B4GALT1 or B4GALT2 or B4GALT5 or B4GALT3

50. MAR07472, EC 2.4.99.4
   CMP-N-acetylneuraminate + keratan sulfate II (core 4-linked), biosynthesis, precursor 1 -> CMP + H+ + keratan sulfate II (core 4-linked), biosynthesis, precursor 2  (Golgi apparatus)
   Genes: ST3GAL1 or ST3GAL4 or ST3GAL2

51. MAR07473
   keratan sulfate II (core 4-linked), biosynthesis, precursor 2 + UDP-N-acetylglucosamine -> H+ + keratan sulfate II (core 4-linked), biosynthesis, precursor 3 + UDP  (Golgi apparatus)
   Genes: B3GNT7 or B3GNT2 or B4GAT1 or QTGAL or B3GNT4 or B3GNT8 or B3GNT3

52. MAR07474
   keratan sulfate II (core 4-linked), biosynthesis, precursor 3 + UDP-galactose -> H+ + keratan sulfate II (core 4-linked), biosynthesis, precursor 4 + UDP  (Golgi apparatus)
   Genes: B4GALT1 or B4GALT2 or B4GALT5 or B4GALT3

53. MAR07475
   keratan sulfate II (core 4-linked), biosynthesis, precursor 4 + UDP-N-acetylglucosamine -> H+ + keratan sulfate II (core 4-linked), biosynthesis, precursor 5 + UDP  (Golgi apparatus)
   Genes: B3GNT7 or B3GNT2 or B4GAT1 or QTGAL or B3GNT4 or B3GNT8 or B3GNT3

54. MAR07476, EC 2.8.2.-
   keratan sulfate II (core 4-linked), biosynthesis, precursor 5 + PAPS -> H+ + keratan sulfate II (core 4-linked), biosynthesis, precursor 6 + PAP  (Golgi apparatus)
   Genes: CHST5 or CHST4 or CHST2 or CHST6

55. MAR07477
   keratan sulfate II (core 4-linked), biosynthesis, precursor 6 + UDP-galactose -> H+ + keratan sulfate II (core 4-linked), biosynthesis, precursor 7 + UDP  (Golgi apparatus)
   Genes: B4GALT1 or B4GALT2 or B4GALT5 or B4GALT3

56. MAR07478
   keratan sulfate II (core 4-linked), biosynthesis, precursor 7 + UDP-N-acetylglucosamine -> H+ + keratan sulfate II (core 4-linked), biosynthesis, precursor 8 + UDP  (Golgi apparatus)
   Genes: B3GNT7 or B3GNT2 or B4GAT1 or QTGAL or B3GNT4 or B3GNT8 or B3GNT3

57. MAR07479, EC 2.8.2.-
   keratan sulfate II (core 4-linked), biosynthesis, precursor 8 + PAPS -> H+ + keratan sulfate II (core 4-linked), biosynthesis, precursor 9 + PAP  (Golgi apparatus)
   Genes: CHST5 or CHST4 or CHST2 or CHST6

58. MAR07480
   keratan sulfate II (core 4-linked), biosynthesis, precursor 9 + UDP-galactose -> H+ + keratan sulfate II (core 4-linked), biosynthesis, precursor 10 + UDP  (Golgi apparatus)
   Genes: B4GALT1 or B4GALT2 or B4GALT5 or B4GALT3

59. MAR07481, EC 2.8.2.17, 2.8.2.21
   keratan sulfate II (core 4-linked), biosynthesis, precursor 10 + PAPS -> H+ + keratan sulfate II (core 4-linked) + PAP  (Golgi apparatus)
   Genes: CHST3 or CHST7 or CHST1

Genes: ST3GAL4, ST3GAL3, B3GNT7, B3GNT2, B4GAT1, QTGAL, B3GNT4, B3GNT8, B3GNT3, B4GALT1, B4GALT2, B4GALT5, B4GALT3, CHST5, CHST4, CHST2, CHST6, CHST3, CHST7, CHST1, ST3GAL1, ST3GAL2